lane121s003960_shovill (franciscozorrilla/soil_auxo), a genome-scale metabolic model of an organism or community that the file does not name: subsystems with one or two reactions
The model file names no subsystems; reactions are grouped by the subsystem or pathway that their identifiers have in BiGG, VMH, KEGG or MetaCyc, so a group may be only a fragment of its pathway.

- 2-Oxoglutarate + H+ + Isochorismate <=> 2-Succinyl-6-hydroxy-2,4-cyclohexadiene-1-carboxylate + CO2 + Pyruvate in the cytosol. 2 succinyl 6 hydroxy 2 4 cyclohexadiene 1 carboxylate synthase (EC 2.2.1.9, 2.5.1.64, 4.1.1.71, 4.1.3.-, 4.2.99.20), encoded by contig00021_51.
Subsystem: Ubiquinone and other terpenoid-quinone biosynthesis

- Coenzyme A + 3-Oxoadipyl-CoA => Acetyl-CoA + Succinyl-CoA in the cytosol. 3-oxoadipyl-CoA thiolase (EC 2.3.1.16, 2.3.1.174), encoded by contig00001_119 or contig00043_28.
Subsystem: Benzoate degradation

- 4-Aminobutanal + H2O + Nicotinamide adenine dinucleotide phosphate <=> 4-Aminobutanoate + 2 H+ + Nicotinamide adenine dinucleotide phosphate - reduced in the cytosol. 4-Aminobutyraldehyde:NAD+ oxidoreductase (EC 1.2.1.3), no gene assigned.
Subsystem: Urea cycle and metabolism of amino groups

- 5-Oxoproline [periplasm] + ATP [cytosol] + H2O [cytosol] => 5-Oxoproline [cytosol] + ADP [cytosol] + H+ [cytosol] + Phosphate [cytosol]. L oxoproline transport via ABC system, no gene assigned.
Subsystem: Transport, ABC system

- H+ + Pyruvate + Thiamine diphosphate => CO2 + Hydroxy ethyl Thiamin diphosphate in the cytosol. Acetolactate synthase (EC 2.2.1.6), no gene assigned.
Subsystem: Energy Production and Conversion

- R Acetoin + Coenzyme A + Nicotinamide adenine dinucleotide => Acetaldehyde + Acetyl-CoA + H+ + Nicotinamide adenine dinucleotide - reduced in the cytosol. Acetoin dehydrogenase, encoded by contig00007_106 or (contig00038_28 and contig00038_29 and contig00038_30).
Subsystem: Alternate Carbon, Butanediol Metabolism

- Acetyl phosphate + H2O => Acetate + H+ + Phosphate in the cytosol. Acylphosphatase (2) (EC 3.6.1.7), encoded by contig00006_38.
Subsystem: Pyruvate Met

- Adenosyl cobinamide + H2O <=> Adenosyl-cobyric acid + 1-Aminopropan-2-ol in the cytosol. MNXR85327 (EC 3.5.1.90), encoded by contig00028_33.
Subsystem: Vitamins & Cofactor Biosynthesis

- 5-amino-1-(5-phospho-D-ribosyl)imidazole + ATP + CO2 + H2O => 5-amino-1-(5-phospho-D-ribosyl)imidazole-4-carboxylate + ADP + 2 H+ + Phosphate in the cytosol. Phosphoribosylaminoimidazole carboxylase  ATP dependent, encoded by contig00031_48 and contig00031_49.
Subsystem: Purine metabolism (De novo)

- D-Glyceraldehyde + H+ + Nicotinamide adenine dinucleotide phosphate - reduced <=> Glycerol + Nicotinamide adenine dinucleotide phosphate in the cytosol. Alcohol dehydrogenase  glycerol  NADP (EC 1.1.1.2, 1.1.1.21, 1.1.1.372, 1.1.1.72), encoded by contig00001_114.
- D-Glyceraldehyde + H2O + Nicotinamide adenine dinucleotide => (R)-Glycerate + 2 H+ + Nicotinamide adenine dinucleotide - reduced in the cytosol. D-Glyceraldehyde dehydrogenase (EC 1.2.1.3), encoded by contig00051_10.
Subsystem: Glycerolipid metabolism

- H+ + Nicotinamide adenine dinucleotide - reduced + Propanal <=> Nicotinamide adenine dinucleotide + 1-Propanol in the cytosol. Alcohol dehydrogenase Propanal (EC 1.1.1.1, 1.1.1.2, 1.1.1.202, 1.1.1.21, 1.1.1.51), encoded by contig00038_17.
Subsystem: 1 2 Propanediol Catabolism

- Formaldehyde + H2O + Nicotinamide adenine dinucleotide => Formate + 2 H+ + Nicotinamide adenine dinucleotide - reduced in the cytosol. Aldehyde dehydrogenase  formaldehyde  NAD (EC 1.2.1.46), encoded by contig00010_104 or contig00051_10.
Subsystem: Redox Metabolism

- H2O + (S)-Methylmalonate semialdehyde + Nicotinamide adenine dinucleotide <=> 2 H+ + Methylmalonate + Nicotinamide adenine dinucleotide - reduced in the cytosol. ALDH_1, no gene assigned.
- Glutaryl-CoA mitochondria <=> Crotonoyl-CoA + CO2 + H+ in the cytosol. GCDH, no gene assigned.
Subsystem: Lysine degradation

- H2O + Thiamin => 4-Amino-5-hydroxymethyl-2-methylpyrimidine + 4-Methyl-5-(2-hydroxyethyl)-thiazole + H+ in the cytosol. Aminopyrimidine aminohydrolase, no gene assigned.
- Hydrogen peroxide + Reduced thioredoxin => 2 H2O + Oxidized thioredoxin in the cytosol. Hydrogen peroxide reductase (thioredoxin) (EC 1.11.1.15, 1.11.1.16), encoded by contig00007_53 or contig00018_82 or (contig00007_53 and contig00030_51) or (contig00018_82 and contig00022_36).
Subsystem: Cofactor and Prosthetic Group Metabolism

- Chorismate + Ammonium => Anthranilate + H2O + H+ + Pyruvate in the cytosol. Anthranilate synthase 2 (EC 4.1.3.27), encoded by contig00002_7 and contig00002_8.
Subsystem: Phenylalanine, tyrosine and tryptophan biosynthesis

- Adenosine 5'-phosphosulfate + Reduced thioredoxin => AMP + 2 H+ + Sulfite + Oxidized thioredoxin in the cytosol. Adenosine 5'-phosphosulfate reductase; (EC 1.8.4.10), encoded by contig00019_32.
- Methanethiol + 3 H2O + 3 Nicotinamide adenine dinucleotide phosphate <=> 4 H+ + Methanesulfonate + 3 Nicotinamide adenine dinucleotide phosphate - reduced in the cytosol. Metanesulfonate reductase  NADPH2 (EC 1.8.2.2), no gene assigned.
Subsystem: Sulfur metabolism

- L-Arginine [extracellular space] + ATP [cytosol] + H2O [cytosol] => ADP [cytosol] + L-Arginine [cytosol] + H+ [cytosol] + Phosphate [cytosol]. L-arginine transport via ABC system (EC 3.6.3.21), encoded by contig00011_56 and contig00011_57 and contig00011_58.
- ATP [cytosol] + H2O [cytosol] + L-Threonine [extracellular space] => ADP [cytosol] + H+ [cytosol] + Phosphate [cytosol] + L-Threonine [cytosol]. L-threonine transport via ABC system, encoded by contig00012_37 and contig00012_38 and contig00012_39 and contig00012_40 and contig00012_41.
Subsystem: ATP-driven transport

- Arsenate + Reduced thioredoxin + 2 H+ => Arsenite + H2O + Oxidized thioredoxin in the cytosol. Arsenate reductase (thioredoxin) (EC 1.20.4.1, 1.20.4.4), encoded by contig00009_87.
Subsystem: arsenate detoxification II

- Betaine aldehyde + H2O + Nicotinamide adenine dinucleotide => Glycine betaine + 2 H+ + Nicotinamide adenine dinucleotide - reduced in the cytosol. Betaine-aldehyde dehydrogenase (EC 1.2.1.8), encoded by contig00057_6.
- Glycine + H+ + Lipoylprotein S2X => S Aminomethyldihydrolipoylprotein CH6NS2X + CO2 in the cytosol. Glycine-cleavage complex (EC 1.4.4.2), encoded by contig00017_84.
Subsystem: Glycine, serine and threonine metabolism

- R R 2 3 Butanediol + Nicotinamide adenine dinucleotide <=> R Acetoin + H+ + Nicotinamide adenine dinucleotide - reduced in the cytosol. R R  butanediol dehydrogenase (EC 1.1.1.4), encoded by contig00002_50.
- CO2 + H2O <=> H+ + Bicarbonate in the cytosol. HCO3 equilibration reaction (EC 4.2.1.1), encoded by contig00018_48 (can also be spontaneous).
Subsystem: Butanoate metabolism

- Benzaldehyde + H2O + Nicotinamide adenine dinucleotide <=> Benzoate + 2 H+ + Nicotinamide adenine dinucleotide - reduced in the cytosol. Benzaldehyde dehydrogenase (EC 1.2.1.28, 1.2.1.29), encoded by contig00012_48.
- 4-Hydroxybenzaldehyde + H2O + Nicotinamide adenine dinucleotide <=> 4-Hydroxybenzoate + 2 H+ + Nicotinamide adenine dinucleotide - reduced in the cytosol. 4-hydroxybenzaldehyde dehydrogenase (EC 1.2.1.28, 1.2.1.64), encoded by contig00012_48.
Subsystem: Aromatic Compound degradation

- 2 Hydrogen peroxide => 2 H2O + O2 in the cytosol. Catalase (EC 1.11.1.21, 1.11.1.6), encoded by contig00007_107 or contig00048_13 or contig00062_11.
- 2 H+ + 2 Superoxide anion => Hydrogen peroxide + O2 in the cytosol. Superoxide dismutase (EC 1.15.1.1), encoded by contig00002_18 or contig00044_23.
Subsystem: ROS Detoxification

- Cellobiose + Phosphate <=> D-Glucose 1-phosphate + D-Glucose in the cytosol. Cellobiose phosphorylase (EC 2.4.1.20), no gene assigned.
Subsystem: Cellulose Metabolism

- Choline + Nicotinamide adenine dinucleotide => Betaine aldehyde + H+ + Nicotinamide adenine dinucleotide - reduced in the cytosol. Choline dehydrogenase (EC 1.1.1.1), encoded by contig00038_17.
- D-Alanine + H2O + O2 => Hydrogen peroxide + Ammonium + Pyruvate in the cytosol. D amino acid oxidase (EC 1.4.3.19, 1.4.3.3), encoded by contig00051_6.
Subsystem: Other Amino Acid Metabolism

- Flavin adenine dinucleotide oxidized + H2O + D-Methionine => 2-keto-4-methylthiobutyrate + Flavin adenine dinucleotide reduced + Ammonium in the cytosol. D Amino acid dehydrogenase  D met, no gene assigned.
Subsystem: Alternate Carbon and Nitrogen source, D Amino acids Metabolism

- Dihydroneopterin => 2 Amino 4 hydroxy 6 hydroxymethyl 7 8 dihydropteridine + Glycolaldehyde in the cytosol. Dihydroneopterin aldolase, encoded by contig00035_41.
- 2 Amino 4 hydroxy 6 hydroxymethyl 7 8 dihydropteridine + 4-Aminobenzoate => Dihydropteroate + H2O in the cytosol. Dihydropteroate synthase, encoded by contig00035_40.
Subsystem: Folate biosynthesis

- 1,2-Dihydroxy-1,2-dihydrophenylacetyl-CoA + Coenzyme A + 2 H2O => (3S)-3-Hydroxyadipyl-CoA + Acetyl-CoA + Hydrogen + H+ in the cytosol. 1,2-Dihydroxy-1,2-dihydrophenylacetyl-CoA Hydratase/Isomerase/Ketothiolase complex, encoded by contig00043_25 and contig00043_28.
Subsystem: Phenylacetyl-CoA pathway

- GTP + 3 H2O => 2 5 Diamino 6 hydroxy 4 5 phosphoribosylamino pyrimidine + Formate + 2 H+ + Diphosphate in the cytosol. GTP cyclohydrolase II, encoded by contig00005_72.
- 2 5 Diamino 6 hydroxy 4 5 phosphoribosylamino pyrimidine + H2O + H+ => 5-Amino-6-(5'-phosphoribosylamino)uracil + Ammonium in the cytosol. Diaminohydroxyphosphoribosylaminopyrimidine deaminase, encoded by contig00001_65.
Subsystem: Riboflavin metabolism

- 2,5-diketo-D-gluconate + H+ + Nicotinamide adenine dinucleotide phosphate - reduced => 2-Dehydro-D-gluconate + Nicotinamide adenine dinucleotide phosphate in the cytosol. 2 5 diketo D gluconate reductase, no gene assigned.
Subsystem: Alternate Carbon, Ascorbate and Aldarate Metabolism

- Glycine betaine + H2O + O2 => N,N-Dimethylglycine + Formaldehyde + Hydrogen peroxide in the cytosol. Glycine betaine demethylase, no gene assigned.
- N,N-Dimethylglycine + H2O + Nicotinamide adenine dinucleotide <=> Formaldehyde + H+ + Nicotinamide adenine dinucleotide - reduced + Sarcosine in the cytosol. Dimethylglycine dehydrogenase, no gene assigned.
Subsystem: Alternate Carbon and Nitrogen source, Amines and Polyamines Metabolism

- Farnesyl diphosphate + 7 Isopentenyl diphosphate => All trans Decaprenyl diphosphate + 7 Diphosphate in the cytosol. Decaprenyl synthase (EC 2.5.1.91), no gene assigned.
- All trans Decaprenyl diphosphate + Isopentenyl diphosphate + H+ => Diphosphate + Undecaprenyl diphosphate in the cytosol. Undecaprenyl-diphosphate synthase, no gene assigned.
Subsystem: Polyprenyl Metabolism

- Formate + Nicotinamide adenine dinucleotide => CO2 + Nicotinamide adenine dinucleotide - reduced in the cytosol. Formate dehydrogenase (EC 1.2.1.2), encoded by contig00014_14 or (contig00014_12 and contig00014_14).
Subsystem: Methane metabolism

- Iron (Fe3+) + Pyoverdine P putida specific <=> Ferrypyoverdine P putida KT2440 specific in the extracellular space. Ferripyoverdine complex formation  P putida KT2440 specific, spontaneous (no gene).
Subsystem: Iron uptake and metabolism

- D-Galactose 6-phosphate <=> D-Tagatose 6-phosphate in the cytosol. Galactose-6-phosphate isomerase, no gene assigned.
Subsystem: Galactose metabolism

- S Aminomethyldihydrolipoylprotein CH6NS2X + 5,6,7,8-Tetrahydrofolate => Dihydrolipolprotein H2S2X + 5,10-Methylenetetrahydrofolate + Ammonium in the cytosol. Glycine cleavage complex (EC 2.1.2.10), encoded by contig00017_86.
Subsystem: One carbon pool by folate

- Adenosyl cobinamide + GTP <=> Adenosyl cobinamide phosphate + GDP + H+ in the cytosol. GDOCBIK, no gene assigned.
Subsystem: Vitamin B12 and protoheme metabolism

- 4-Aminobutanoate [cytosol] + L-Glutamate [extracellular space] <=> 4-Aminobutanoate [extracellular space] + L-Glutamate [cytosol]. 4-aminobutyrate/glutamate antiport, no gene assigned.
Subsystem: Putative Transporters

- Glycine + H2O + O2 => Glyoxylate + Hydrogen peroxide + Ammonium in the cytosol. Glycine oxidase (EC 1.4.3.19, 1.4.3.3), encoded by contig00051_6.
- Glyoxylate + H2O + Nicotinamide adenine dinucleotide => 2 H+ + Nicotinamide adenine dinucleotide - reduced + Oxalate in the cytosol. Glyoxylate oxidase, encoded by contig00051_10.
Subsystem: Glyoxylate and dicarboxylate metabolism

- 2-Hydroxyhepta-2-4-dienedioate <=> 2-Oxohept-3-ene-1,7-dioate in the cytosol. 2-hydroxyhepta-2,4-diene-1,7-dioate isomerase, encoded by contig00013_56 or contig00052_22.
- 2-Oxohept-3-ene-1,7-dioate + H2O => 2,4-Dihydroxyhept-2-enedioate in the cytosol. 2-oxo-hept-3-ene-1,7-dioate hydratase (EC 4.2.1.-), no gene assigned.
Subsystem: Tyrosine metabolism

- Hydroxymethylglutaryl CoA => Acetoacetate + Acetyl-CoA in the cytosol. Hydroxymethylglutaryl-CoA lyase (EC 4.1.3.4), encoded by contig00039_21.
Subsystem: Terpenoid backbone biosynthesis

- Mercaptopyruvate + Sulfite => Pyruvate + Thiosulfate in the cytosol. 3-Mercaptopyruvate:Cyanide Sulfurtransferase, no gene assigned.
Subsystem: Sulfite metabolism

- Acetyl-CoA + 20 H+ + 7 Malonyl CoA + 14 Nicotinamide adenine dinucleotide phosphate - reduced => 7 CO2 + 8 Coenzyme A + 6 H2O + Hexadecanoate (n-C16:0) + 14 Nicotinamide adenine dinucleotide phosphate in the cytosol. B-ketoacyl synthetase (palmitate, n-C16:0) (EC 2.3.1.41, 2.3.1.85), encoded by (contig00001_302 and contig00001_303 and contig00005_157 and contig00013_44) or (contig00001_302 and contig00001_303 and contig00006_67 and contig00013_44).
Subsystem: Fatty acid elongation

- H+ [extracellular space] + Potassium [cytosol] => H+ [cytosol] + Potassium [extracellular space]. Potassium transport out via proton antiport, encoded by contig00011_60 or contig00019_21 or contig00019_22 or contig00019_23 or contig00019_24 or contig00019_27.
- Nitrite [cytosol] <=> Nitrite [extracellular space]. Nitrite transport, extracellular, encoded by contig00001_23.
Subsystem: Channel-type facilitator

- H2O + Maltose 6'-phosphate <=> D-Glucose 6-phosphate + D-Glucose in the cytosol. Maltose 6  phosphate glucosidase (EC 3.2.1.122), no gene assigned.
Subsystem: Starch and sucrose metabolism

- D-Glucose 6-phosphate => 1D-myo-Inositol 1-phosphate in the cytosol. Myo Inositol 1 phosphate synthase (EC 5.5.1.4), no gene assigned.
Subsystem: Inositol phosphate metabolism

- H+ + Nicotinate + 5-Phospho-alpha-D-ribose 1-diphosphate <=> Nicotinate D-ribonucleotide + Diphosphate in the cytosol. NAPRTase (rev) (EC 2.4.2.11), encoded by contig00062_4.
Subsystem: Nicotinate and nicotinamide metabolism

- Nitrate [extracellular space] <=> Nitrate [cytosol]. Nitrate transport, extracellular, no gene assigned.
Subsystem: NO3 transport

- ATP + H2O => ADP + H+ + Phosphate in the cytosol. Nucleoside-triphosphatase (ATP) (EC 3.6.1.15, 3.6.1.3, 3.6.1.5, 3.6.1.8, 3.6.3.1, 3.6.3.10, 3.6.3.11, 3.6.3.12, 3.6.3.14, 3.6.3.15, 3.6.3.16, 3.6.3.17, 3.6.3.18, 3.6.3.19, 3.6.3.2, 3.6.3.20, 3.6.3.21, 3.6.3.22, 3.6.3.23, 3.6.3.24, 3.6.3.25, 3.6.3.26, 3.6.3.27, 3.6.3.28, 3.6.3.29, 3.6.3.3, 3.6.3.30, 3.6.3.31, 3.6.3.32, 3.6.3.33, 3.6.3.34, 3.6.3.35, 3.6.3.36, 3.6.3.37, 3.6.3.38, 3.6.3.39, 3.6.3.4, 3.6.3.40, 3.6.3.41, 3.6.3.42, 3.6.3.43, 3.6.3.44, 3.6.3.46, 3.6.3.47, 3.6.3.48, 3.6.3.49, 3.6.3.5, 3.6.3.50, 3.6.3.51, 3.6.3.52, 3.6.3.53, 3.6.3.54, 3.6.3.6, 3.6.3.7, 3.6.3.8, 3.6.3.9, 3.6.4.1, 3.6.4.10, 3.6.4.11, 3.6.4.12, 3.6.4.13, 3.6.4.2, 3.6.4.3, 3.6.4.4, 3.6.4.5, 3.6.4.6, 3.6.4.7, 3.6.4.8, 3.6.4.9), encoded by contig00001_321 or contig00002_110 or contig00003_132.
- ATP + H2O => ADP + H+ + Phosphate in the cytosol. ATP maintenance requirement (EC 3.6.1.15, 3.6.1.3, 3.6.1.5), no gene assigned.
Subsystem: Biomass and maintenance functions

- 5-Carboxy-2-oxohept-3-enedioate + H+ => 2-Hydroxyhepta-2-4-dienedioate + CO2 in the cytosol. OPET decarboxylase, encoded by contig00013_56.
Subsystem: Aromatic Acid Breakdown

- 2-Oxoglutarate + Pyridoxamine 5'-phosphate => D-Glutamate + Pyridoxal 5'-phosphate in the cytosol. P52O, no gene assigned.
Subsystem: Vitamin B6 metabolism

- ATP + Bicarbonate + Pyruvate => ADP + H+ + Oxaloacetate + Phosphate in the cytosol. Pyruvate carboxylase (EC 6.4.1.1), encoded by contig00007_12 or contig00039_22 or contig00039_23.
Subsystem: TCA cycle

- Hydrogen + O2 + Phenylacetyl-CoA => 1,2-Dihydroxy-1,2-dihydrophenylacetyl-CoA in the cytosol. Phenylacetyl-CoA oxygenase/reductase, encoded by contig00043_19 and contig00043_22.
Subsystem: Phenylalanine metabolism

- Phosphate + N Ribosylnicotinamide <=> H+ + Nicotinamide + Alpha-D-Ribose 1-phosphate in the cytosol. Purine nucleoside phosphorylase (EC 2.4.2.1), encoded by contig00006_83.
Subsystem: NAD Metabolism

- (R)-3-hydroxy-cis-myristol-7-eoyl-CoA <=> H2O + Trans cis tetradeca 2 7 dienoyl CoA in the cytosol. 3 hydroxyacyl Coa dehydratase   3R  3 hydroxy  7Z  tetradecenyl CoA, no gene assigned.
- (R)-3-hydroxy-cis-myristol-7-eoyl-CoA + H2O => 3 hydroxy cis myristol 7 en + Coenzyme A + H+ in the cytosol. R hydroxy acyl CoA thioesterase  C141, no gene assigned.
Subsystem: PHAs Metabolism

- ATP + H+ + Sulfate => Adenosine 5'-phosphosulfate + Diphosphate in the cytosol. Sulfate adenylyltransferase (EC 2.7.7.4), encoded by contig00019_30.
Subsystem: Nucleotides

- H+ [extracellular space] + D-Sorbitol [extracellular space] => H+ [cytosol] + D-Sorbitol [cytosol]. D sorbitol transport in via proton symport, no gene assigned.
Subsystem: Secondary transporters

- Pyruvate + L-Serine => L-Alanine + Hydroxypyruvate in the cytosol. Serine-pyruvate aminotransferase (EC 2.6.1.51), encoded by contig00056_11.
Subsystem: Alanine, aspartate and glutamate metabolism

- Glycine betaine + Phosphate + Reduced thioredoxin + H+ => Acetyl phosphate + H2O + Trimethylamine + Oxidized thioredoxin in the cytosol. SR5, no gene assigned.
Subsystem: Stickland Reaction

- H+ + Nicotinamide adenine dinucleotide phosphate - reduced + Succinyl-CoA <=> Coenzyme A + Nicotinamide adenine dinucleotide phosphate + Succinic semialdehyde in the cytosol. Succinyl-coA reductase (NADPH) (EC 1.2.1.76), encoded by contig00012_48.
Subsystem: Oxidoreduction of electron transfer metabolites

- L-Malate [cytosol] + Succinate [extracellular space] <=> L-Malate [extracellular space] + Succinate [cytosol]. SUCMALt, no gene assigned.
Subsystem: MAL transport

- H2O + Thiamin monophosphate => Phosphate + Thiamin in the cytosol. Thiamin phosphatase (EC 3.1.3.2), no gene assigned.
Subsystem: Thiamine metabolism

- 2-Oxoglutarate + L-Tryptophan <=> L-Glutamate + Indolepyruvate in the cytosol. Tryptophan transaminase (EC 2.6.1.27), encoded by contig00004_124 or contig00057_15 or contig00072_3.
Subsystem: Tryptophan metabolism

- H2O + UDP-N-acetyl-D-glucosamine <=> N-Acetyl-D-mannosamine + H+ + UDP in the cytosol. UDP-N-acetyl-D-glucosamine 2-epimerase (Hydrolysis) (EC 3.2.1.183, 5.1.3.14, 5.1.3.7), encoded by contig00013_94 or contig00059_6.
Subsystem: Aminosugar metabolism